# Fatty acid degradation - Halomonas sp. FeN2
KEGG pathway hafn00071
Organism: Halomonas sp. FeN2 (Prokaryotes > Bacteria > other Gammaproteobacteria > Halomonas)
The steps and any description are KEGG's general ones. This genome's genes are matched to them by orthology.
Only part of this genome's gene assignments is listed here.
Class: Metabolism > Lipid metabolism

beta-Oxidation (module M00087, complete in this genome)
Step 1: Palmitoyl-CoA => trans-Hexadec-2-enoyl-CoA. Palmitoyl-CoA + FAD <=> trans-Hexadec-2-enoyl-CoA + FADH2 (R01279, EC 1.3.8.7, 1.3.8.8). Catalysed by acyl-CoA dehydrogenase: KF947_19015; long-chain-acyl-CoA dehydrogenase: KF947_02895.
Step 2: trans-Hexadec-2-enoyl-CoA <=> (S)-3-Hydroxyhexadecanoyl-CoA. (S)-3-Hydroxyhexadecanoyl-CoA <=> trans-Hexadec-2-enoyl-CoA + H2O (R04738, EC 4.2.1.17). Catalysed by 3-hydroxyacyl-CoA dehydrogenase / enoyl-CoA hydratase / 3-hydroxybutyryl-CoA epimerase / enoyl-CoA isomerase: fadB (KF947_02850).
Step 3: (S)-3-Hydroxyhexadecanoyl-CoA <=> 3-Oxopalmitoyl-CoA. (S)-3-Hydroxyhexadecanoyl-CoA + NAD+ <=> 3-Oxopalmitoyl-CoA + NADH + H+ (R04737, EC 1.1.1.35). Catalysed by 3-hydroxyacyl-CoA dehydrogenase / enoyl-CoA hydratase / 3-hydroxybutyryl-CoA epimerase / enoyl-CoA isomerase: fadB; 3-hydroxyacyl-CoA dehydrogenase: KF947_00350.
Step 4: 3-Oxopalmitoyl-CoA <=> Tetradecanoyl-CoA + Acetyl-CoA. Tetradecanoyl-CoA + Acetyl-CoA <=> CoA + 3-Oxopalmitoyl-CoA (R03991, EC 2.3.1.16). Catalysed by acetyl-CoA acyltransferase: fadA (KF947_02845).
Step 5: Tetradecanoyl-CoA => trans-Tetradec-2-enoyl-CoA. Tetradecanoyl-CoA + FAD <=> trans-Tetradec-2-enoyl-CoA + FADH2 (R03990, EC 1.3.8.7, 1.3.8.8). Catalysed by acyl-CoA dehydrogenase: KF947_19015; long-chain-acyl-CoA dehydrogenase: KF947_02895.
Step 6: trans-Tetradec-2-enoyl-CoA <=> (S)-3-Hydroxytetradecanoyl-CoA. (S)-3-Hydroxytetradecanoyl-CoA <=> trans-Tetradec-2-enoyl-CoA + H2O (R04740, EC 4.2.1.17). Catalysed by 3-hydroxyacyl-CoA dehydrogenase / enoyl-CoA hydratase / 3-hydroxybutyryl-CoA epimerase / enoyl-CoA isomerase: fadB.
Step 7: (S)-3-Hydroxytetradecanoyl-CoA <=> 3-Oxotetradecanoyl-CoA. (S)-3-Hydroxytetradecanoyl-CoA + NAD+ <=> 3-Oxotetradecanoyl-CoA + NADH (R04739, EC 1.1.1.35). Catalysed by 3-hydroxyacyl-CoA dehydrogenase / enoyl-CoA hydratase / 3-hydroxybutyryl-CoA epimerase / enoyl-CoA isomerase: fadB; 3-hydroxyacyl-CoA dehydrogenase: KF947_00350.
Step 8: 3-Oxotetradecanoyl-CoA <=> Lauroyl-CoA + Acetyl-CoA. Lauroyl-CoA + Acetyl-CoA <=> CoA + 3-Oxotetradecanoyl-CoA (R03858, EC 2.3.1.16). Catalysed by acetyl-CoA acyltransferase: fadA.
Step 9: Lauroyl-CoA => 2-trans-Dodecenoyl-CoA. Lauroyl-CoA + FAD <=> 2-trans-Dodecenoyl-CoA + FADH2 (R03857, EC 1.3.8.7, 1.3.8.8). Catalysed by acyl-CoA dehydrogenase: KF947_19015; long-chain-acyl-CoA dehydrogenase: KF947_02895.
Step 10: 2-trans-Dodecenoyl-CoA <=> (S)-3-Hydroxydodecanoyl-CoA. (S)-3-Hydroxydodecanoyl-CoA <=> 2-trans-Dodecenoyl-CoA + H2O (R04170, EC 4.2.1.17). Catalysed by 3-hydroxyacyl-CoA dehydrogenase / enoyl-CoA hydratase / 3-hydroxybutyryl-CoA epimerase / enoyl-CoA isomerase: fadB.
Step 11: (S)-3-Hydroxydodecanoyl-CoA <=> 3-Oxododecanoyl-CoA. (S)-3-Hydroxydodecanoyl-CoA + NAD+ <=> 3-Oxododecanoyl-CoA + NADH + H+ (R04741, EC 1.1.1.35). Catalysed by 3-hydroxyacyl-CoA dehydrogenase / enoyl-CoA hydratase / 3-hydroxybutyryl-CoA epimerase / enoyl-CoA isomerase: fadB; 3-hydroxyacyl-CoA dehydrogenase: KF947_00350.
Step 12: 3-Oxododecanoyl-CoA <=> Decanoyl-CoA + Acetyl-CoA. Decanoyl-CoA + Acetyl-CoA <=> CoA + 3-Oxododecanoyl-CoA (R04742, EC 2.3.1.16). Catalysed by acetyl-CoA acyltransferase: fadA.
Step 13: Decanoyl-CoA => trans-Dec-2-enoyl-CoA. Decanoyl-CoA + FAD <=> trans-Dec-2-enoyl-CoA + FADH2 (R04754, EC 1.3.8.7, 1.3.8.8). Catalysed by acyl-CoA dehydrogenase: KF947_19015; long-chain-acyl-CoA dehydrogenase: KF947_02895.
Step 14: trans-Dec-2-enoyl-CoA <=> (S)-Hydroxydecanoyl-CoA. (S)-Hydroxydecanoyl-CoA <=> trans-Dec-2-enoyl-CoA + H2O (R04744, EC 4.2.1.17). Catalysed by 3-hydroxyacyl-CoA dehydrogenase / enoyl-CoA hydratase / 3-hydroxybutyryl-CoA epimerase / enoyl-CoA isomerase: fadB.
Step 15: (S)-Hydroxydecanoyl-CoA <=> 3-Oxodecanoyl-CoA. (S)-Hydroxydecanoyl-CoA + NAD+ <=> 3-Oxodecanoyl-CoA + NADH + H+ (R04743, EC 1.1.1.35). Catalysed by 3-hydroxyacyl-CoA dehydrogenase: KF947_00350.
Step 16: 3-Oxodecanoyl-CoA <=> Octanoyl-CoA + Acetyl-CoA. Octanoyl-CoA + Acetyl-CoA <=> CoA + 3-Oxodecanoyl-CoA (R03778, EC 2.3.1.16). Catalysed by acetyl-CoA acyltransferase: fadA.
Step 17: Octanoyl-CoA => trans-Oct-2-enoyl-CoA. Octanoyl-CoA + FAD <=> trans-Oct-2-enoyl-CoA + FADH2 (R03777, EC 1.3.8.7, 1.3.8.8). Catalysed by acyl-CoA dehydrogenase: KF947_19015; long-chain-acyl-CoA dehydrogenase: KF947_02895.
Step 18: trans-Oct-2-enoyl-CoA <=> (S)-3-Hydroxyoctanoyl-CoA. (S)-3-Hydroxyoctanoyl-CoA <=> trans-Oct-2-enoyl-CoA + H2O (R04746, EC 4.2.1.17). Catalysed by 3-hydroxyacyl-CoA dehydrogenase / enoyl-CoA hydratase / 3-hydroxybutyryl-CoA epimerase / enoyl-CoA isomerase: fadB.
Step 19: (S)-3-Hydroxyoctanoyl-CoA <=> 3-Oxooctanoyl-CoA. (S)-3-Hydroxyoctanoyl-CoA + NAD+ <=> 3-Oxooctanoyl-CoA + NADH + H+ (R04745, EC 1.1.1.35). Catalysed by 3-hydroxyacyl-CoA dehydrogenase / enoyl-CoA hydratase / 3-hydroxybutyryl-CoA epimerase / enoyl-CoA isomerase: fadB; 3-hydroxyacyl-CoA dehydrogenase: KF947_00350.
Step 20: 3-Oxooctanoyl-CoA <=> Hexanoyl-CoA + Acetyl-CoA. Hexanoyl-CoA + Acetyl-CoA <=> CoA + 3-Oxooctanoyl-CoA (R04747, EC 2.3.1.16). Catalysed by acetyl-CoA acyltransferase: fadA.
Step 21: Hexanoyl-CoA => trans-Hex-2-enoyl-CoA. Hexanoyl-CoA + FAD <=> trans-Hex-2-enoyl-CoA + FADH2 (R04751, EC 1.3.8.7, 1.3.8.8). Catalysed by acyl-CoA dehydrogenase: KF947_19015; long-chain-acyl-CoA dehydrogenase: KF947_02895.
Step 22: trans-Hex-2-enoyl-CoA <=> (S)-Hydroxyhexanoyl-CoA. (S)-Hydroxyhexanoyl-CoA <=> trans-Hex-2-enoyl-CoA + H2O (R04749, EC 4.2.1.17). Catalysed by 3-hydroxyacyl-CoA dehydrogenase / enoyl-CoA hydratase / 3-hydroxybutyryl-CoA epimerase / enoyl-CoA isomerase: fadB.
Step 23: (S)-Hydroxyhexanoyl-CoA <=> 3-Oxohexanoyl-CoA. (S)-Hydroxyhexanoyl-CoA + NAD+ <=> 3-Oxohexanoyl-CoA + NADH + H+ (R04748, EC 1.1.1.35). Catalysed by 3-hydroxyacyl-CoA dehydrogenase / enoyl-CoA hydratase / 3-hydroxybutyryl-CoA epimerase / enoyl-CoA isomerase: fadB; 3-hydroxyacyl-CoA dehydrogenase: KF947_00350.
Step 24: 3-Oxohexanoyl-CoA <=> Butanoyl-CoA + Acetyl-CoA. Acetyl-CoA + Butanoyl-CoA <=> CoA + 3-Oxohexanoyl-CoA (R01177, EC 2.3.1.16, 2.3.1.9). Catalysed by acetyl-CoA C-acetyltransferase: bktB (KF947_02890), KF947_02995, KF947_10730, KF947_13355; acetyl-CoA acyltransferase: fadA.
Step 25: Butanoyl-CoA => Crotonoyl-CoA. Butanoyl-CoA + FAD <=> FADH2 + Crotonoyl-CoA (R01175, EC 1.3.8.7). Catalysed by acyl-CoA dehydrogenase: KF947_19015.
Step 26: Crotonoyl-CoA <=> (S)-3-Hydroxybutanoyl-CoA. (S)-3-Hydroxybutanoyl-CoA <=> Crotonoyl-CoA + H2O (R03026, EC 4.2.1.17). Catalysed by 3-hydroxyacyl-CoA dehydrogenase / enoyl-CoA hydratase / 3-hydroxybutyryl-CoA epimerase / enoyl-CoA isomerase: fadB.
Step 27: (S)-3-Hydroxybutanoyl-CoA <=> Acetoacetyl-CoA. (S)-3-Hydroxybutanoyl-CoA + NAD+ <=> Acetoacetyl-CoA + NADH + H+ (R01975, EC 1.1.1.35). Catalysed by 3-hydroxyacyl-CoA dehydrogenase / enoyl-CoA hydratase / 3-hydroxybutyryl-CoA epimerase / enoyl-CoA isomerase: fadB; 3-hydroxyacyl-CoA dehydrogenase: KF947_00350.
Step 28: Acetoacetyl-CoA <=> Acetyl-CoA. 2 Acetyl-CoA <=> CoA + Acetoacetyl-CoA (R00238, EC 2.3.1.16, 2.3.1.9). Catalysed by acetyl-CoA C-acetyltransferase: bktB, KF947_02995, KF947_10730, KF947_13355; acetyl-CoA acyltransferase: fadA.

Further reactions
  Hexadecanoic acid <=> Palmitoyl-CoA. ATP + Hexadecanoic acid + CoA <=> AMP + Palmitoyl-CoA + Diphosphate (R01280, EC 6.2.1.3). Catalysed by long-chain-fatty-acid---CoA ligase: KF947_00305, KF947_03095.
  (S)-3-Hydroxybutanoyl-CoA <=> (R)-3-Hydroxybutanoyl-CoA (R03276, EC 5.1.2.3). Catalysed by 3-hydroxyacyl-CoA dehydrogenase / enoyl-CoA hydratase / 3-hydroxybutyryl-CoA epimerase / enoyl-CoA isomerase: fadB.
  Acyl-carrier protein + Long-chain fatty acid <=> Long-chain acyl-[acyl-carrier protein]. ATP + Long-chain fatty acid + Acyl-carrier protein <=> AMP + Diphosphate + Long-chain acyl-[acyl-carrier protein] (R01406, EC 6.2.1.20). Catalysed by acyl-[acyl-carrier-protein]-phospholipid O-acyltransferase / long-chain-fatty-acid--[acyl-carrier-protein] ligase: KF947_16170.
  Glutaryl-CoA => Crotonoyl-CoA. Glutaryl-CoA + FAD <=> FADH2 + Crotonoyl-CoA + CO2 (R02487, EC 1.3.8.6). Catalysed by glutaryl-CoA dehydrogenase: KF947_15200.
  cis,cis-3,6-Dodecadienoyl-CoA <=> trans,cis-Lauro-2,6-dienoyl-CoA (R04756, EC 5.3.3.8). Catalysed by 3-hydroxyacyl-CoA dehydrogenase / enoyl-CoA hydratase / 3-hydroxybutyryl-CoA epimerase / enoyl-CoA isomerase: fadB.
  Primary alcohol <=> Aldehyde. Primary alcohol + NAD+ <=> Aldehyde + NADH + H+ (R00623, EC 1.1.1.1). Catalysed by alcohol dehydrogenase: KF947_11245; S-(hydroxymethyl)glutathione dehydrogenase / alcohol dehydrogenase: KF947_05340; alcohol dehydrogenase, propanol-preferring: adhP (KF947_05895).
  Aldehyde <=> Fatty acid. Aldehyde + NAD+ + H2O <=> Fatty acid + NADH + H+ (R00631, EC 1.2.1.3). Catalysed by aldehyde dehydrogenase (NAD+): KF947_08405, KF947_11150.
  Oxidized rubredoxin => Reduced rubredoxin. 2 Reduced rubredoxin + NAD+ + H+ <=> 2 Oxidized rubredoxin + NADH (R02000, EC 1.18.1.1). Catalysed by rubredoxin---NAD+ reductase: KF947_11120.

Modules complete in this genome
  beta-Oxidation, acyl-CoA synthesis (M00086)
  beta-Oxidation (M00087)
